filtered-Reactions.tbl (DriesClose/Validation-PaRMMoSaHN), a genome-scale metabolic model of an organism or community that the file does not name: subsystems with one or two reactions (part 3 of 4)

- ATP + GLCN => H+ + ADP + 6-Phospho-D-gluconate in the cytosol. ATP:D-Gluconate 6-phosphotransferase (EC 2.7.1.12), encoded by KDHFCO_12840.
Subsystem: D-gluconate degradation

- ATP + GLCN => H+ + ADP + 6-Phospho-D-gluconate in the cytosol. ATP:D-Gluconate 6-phosphotransferase (EC 2.7.1.12), encoded by KDHFCO_12840.
Subsystem: sorbitol biosynthesis II

- H2O + Phosphoenolpyruvate + D-Erythrose4-phosphate => Phosphate + DAHP in the cytosol. Phosphoenolpyruvate:D-erythrose-4-phosphate C-(1-carboxyvinyl)transferase (phosphate hydrolysing, 2-carboxy-2-oxoethyl-forming) (EC 2.5.1.54, 4.1.2.15), encoded by KDHFCO_00660 or KDHFCO_06400.
- DAHP => Phosphate + 5-Dehydroquinate in the cytosol. 2-Dehydro-3-deoxy-D-arabino-heptonate 7-phosphate phosphate-lyase (cyclyzing) (EC 4.2.3.4, 4.6.1.3), encoded by KDHFCO_10030.
Subsystem: 3-dehydroquinate biosynthesis I

- ATP + L-Lyxulose => H+ + ADP + L-Xylulose 5-phosphate in the cytosol. ATP:L-xylulose 5-phosphotransferase (EC 2.7.1.53), encoded by KDHFCO_12840.
- ATP + 3-Dehydro-L-gulonate => H+ + ADP + 3-keto-L-gulonate-6-phosphate in the cytosol. ATP:3-dehydro-L-gulonate 6-phosphotransferase (EC 2.7.1.53), encoded by KDHFCO_12840.
Subsystem: L-lyxose degradation

- 2-Oxoglutarate + L-2-Aminoadipate <=> L-Glutamate + 2-Oxoadipate in the cytosol. L-2-Aminoadipate:2-oxoglutarate aminotransferase (EC 2.6.1.39), encoded by KDHFCO_00365 or KDHFCO_10455.
Subsystem: L-lysine degradation XI (mammalian)

- 2-Oxoglutarate + L-2-Aminoadipate <=> L-Glutamate + 2-Oxoadipate in the cytosol. L-2-Aminoadipate:2-oxoglutarate aminotransferase (EC 2.6.1.39), encoded by KDHFCO_00365 or KDHFCO_10455.
Subsystem: L-lysine degradation II (L-pipecolate pathway)

- S-Adenosyl-L-methionine + Caffeoyl-CoA <=> H+ + S-Adenosyl-homocysteine + Feruloyl-CoA in the cytosol. S-Adenosyl-L-methionine:caffeoyl-CoA 3-O-methyltransferase (EC 2.1.1.104), encoded by KDHFCO_09870.
- S-Adenosyl-L-methionine + 5-Hydroxyferuloyl-CoA <=> 2 H+ + S-Adenosyl-homocysteine + Sinapoyl-CoA in the cytosol. S-adenosyl-L-methionine:caffeoyl-CoA 3-O-methyltransferase (EC 2.1.1.104), encoded by KDHFCO_09870.
Subsystem: capsaicin biosynthesis

- S-Adenosyl-L-methionine + Caffeoyl-CoA <=> H+ + S-Adenosyl-homocysteine + Feruloyl-CoA in the cytosol. S-Adenosyl-L-methionine:caffeoyl-CoA 3-O-methyltransferase (EC 2.1.1.104), encoded by KDHFCO_09870.
- S-Adenosyl-L-methionine + 5-Hydroxyferuloyl-CoA <=> 2 H+ + S-Adenosyl-homocysteine + Sinapoyl-CoA in the cytosol. S-adenosyl-L-methionine:caffeoyl-CoA 3-O-methyltransferase (EC 2.1.1.104), encoded by KDHFCO_09870.
Subsystem: scopoletin biosynthesis

- S-Adenosyl-L-methionine + Caffeoyl-CoA <=> H+ + S-Adenosyl-homocysteine + Feruloyl-CoA in the cytosol. S-Adenosyl-L-methionine:caffeoyl-CoA 3-O-methyltransferase (EC 2.1.1.104), encoded by KDHFCO_09870.
- S-Adenosyl-L-methionine + 5-Hydroxyferuloyl-CoA <=> 2 H+ + S-Adenosyl-homocysteine + Sinapoyl-CoA in the cytosol. S-adenosyl-L-methionine:caffeoyl-CoA 3-O-methyltransferase (EC 2.1.1.104), encoded by KDHFCO_09870.
Subsystem: phenylpropanoids methylation (ice plant)

- H2O + Acetyl-CoA + Acetoacetyl-CoA => H+ + CoA + HMG-CoA in the cytosol. acetyl-CoA:acetoacetyl-CoA C-acetyltransferase (thioester-hydrolysing, carboxymethyl-forming) (EC 2.3.3.10, 4.1.3.5), encoded by KDHFCO_04865.
Subsystem: ferrichrome A biosynthesis

- Isopentenyldiphosphate + Geranyldiphosphate => PPi + H+ + Farnesyldiphosphate in the cytosol. Geranyl-diphosphate:isopentenyl-diphosphate geranyltrans-transferase (EC 2.5.1.10), encoded by KDHFCO_08770.
- Isopentenyldiphosphate + Farnesyldiphosphate => PPi + H+ + Geranylgeranyl diphosphate in the cytosol. trans,trans-Farnesyl-diphosphate:isopentenyl-diphosphate farnesyltranstransferase (EC 2.5.1.29), encoded by KDHFCO_08770.
Subsystem: methyl phomopsenoate biosynthesis

- Isopentenyldiphosphate + Farnesyldiphosphate => PPi + H+ + Geranylgeranyl diphosphate in the cytosol. trans,trans-Farnesyl-diphosphate:isopentenyl-diphosphate farnesyltranstransferase (EC 2.5.1.29), encoded by KDHFCO_08770.
Subsystem: geranylgeranyl diphosphate biosynthesis

- Isopentenyldiphosphate + Farnesyldiphosphate => PPi + H+ + Geranylgeranyl diphosphate in the cytosol. trans,trans-Farnesyl-diphosphate:isopentenyl-diphosphate farnesyltranstransferase (EC 2.5.1.29), encoded by KDHFCO_08770.
Subsystem: fusicoccin A biosynthesis

- Isopentenyldiphosphate + Farnesyldiphosphate => PPi + H+ + Geranylgeranyl diphosphate in the cytosol. trans,trans-Farnesyl-diphosphate:isopentenyl-diphosphate farnesyltranstransferase (EC 2.5.1.29), encoded by KDHFCO_08770.
Subsystem: plaunotol biosynthesis

- Isopentenyldiphosphate + Farnesyldiphosphate => PPi + H+ + Geranylgeranyl diphosphate in the cytosol. trans,trans-Farnesyl-diphosphate:isopentenyl-diphosphate farnesyltranstransferase (EC 2.5.1.29), encoded by KDHFCO_08770.
Subsystem: paspaline biosynthesis

- Isopentenyldiphosphate + Farnesyldiphosphate => PPi + H+ + Geranylgeranyl diphosphate in the cytosol. trans,trans-Farnesyl-diphosphate:isopentenyl-diphosphate farnesyltranstransferase (EC 2.5.1.29), encoded by KDHFCO_08770.
Subsystem: brassicicene C biosynthesis

- Isopentenyldiphosphate + Farnesyldiphosphate => PPi + H+ + Geranylgeranyl diphosphate in the cytosol. trans,trans-Farnesyl-diphosphate:isopentenyl-diphosphate farnesyltranstransferase (EC 2.5.1.29), encoded by KDHFCO_08770.
Subsystem: ophiobolin F biosynthesis

- ATP + D-fructose-1-phosphate => H+ + ADP + D-fructose-1,6-bisphosphate in the cytosol. ATP:D-fructose-1-phosphate 6-phosphotransferase (EC 2.7.1.56), encoded by KDHFCO_08145.
- ATP + D-Tagatose 6-phosphate => H+ + ADP + D-Tagatose 1,6-biphosphate in the cytosol. ATP:D-tagatose-6-phosphate 1-phosphotransferase (EC 2.7.1.11), encoded by KDHFCO_05860 or KDHFCO_08145.
Subsystem: fructose degradation

- 2 H+ + 2 NADH + HMG-CoA => 2 NAD + CoA + Mevalonic acid in the cytosol. (R)-Mevalonate:NAD+ oxidoreductase (CoA-acetylating) (EC 1.1.1.88), encoded by KDHFCO_04875.
Subsystem: mevalonate degradation

- N-Acetyl-D-glucosamine 6-phosphate <=> N-Acetylmannosamine 6-phosphate in the cytosol. N-Acetyl-D-glucosamine 6-phosphate 2-epimerase (EC 5.1.3.9), encoded by KDHFCO_06885.
- N-Acyl-D-mannosamine 6-phosphate <=> N-Acyl-D-glucosamine 6-phosphate in the cytosol. N-Acyl-D-glucosamine 6-phosphate 2-epimerase (EC 5.1.3.9), encoded by KDHFCO_06885.
Subsystem: N-acetylneuraminate and N-acetylmannosamine degradation I

- H2O + Thiamin => H+ + Toxopyrimidine + 4-Methyl-5--2-hydroxyethyl-thiazole in the cytosol. Thiamin hydrolase (EC 3.5.99.2), encoded by KDHFCO_10160.
Subsystem: base-degraded thiamine salvage

- ATP + CoA + Ferulate => PPi + H+ + AMP + Feruloyl-CoA in the cytosol. Ferulate:CoA ligase (AMP-forming) (EC 6.2.1.34), no gene assigned.
Subsystem: flavonoid biosynthesis

- ATP + CoA + Ferulate => PPi + H+ + AMP + Feruloyl-CoA in the cytosol. Ferulate:CoA ligase (AMP-forming) (EC 6.2.1.34), no gene assigned.
Subsystem: xanthohumol biosynthesis

- ATP + CoA + Ferulate => PPi + H+ + AMP + Feruloyl-CoA in the cytosol. Ferulate:CoA ligase (AMP-forming) (EC 6.2.1.34), no gene assigned.
Subsystem: chlorogenic acid biosynthesis II

- ATP + CoA + Ferulate => PPi + H+ + AMP + Feruloyl-CoA in the cytosol. Ferulate:CoA ligase (AMP-forming) (EC 6.2.1.34), no gene assigned.
Subsystem: phaselate biosynthesis

- ATP + CoA + Ferulate => PPi + H+ + AMP + Feruloyl-CoA in the cytosol. Ferulate:CoA ligase (AMP-forming) (EC 6.2.1.34), no gene assigned.
Subsystem: ferulate degradation

- ATP + CoA + Ferulate => PPi + H+ + AMP + Feruloyl-CoA in the cytosol. Ferulate:CoA ligase (AMP-forming) (EC 6.2.1.34), no gene assigned.
Subsystem: caffeoylglucarate biosynthesis

- ATP + CoA + Ferulate => PPi + H+ + AMP + Feruloyl-CoA in the cytosol. Ferulate:CoA ligase (AMP-forming) (EC 6.2.1.34), no gene assigned.
Subsystem: 6-gingerol analog biosynthesis (engineered)

- ATP + CoA + Ferulate => PPi + H+ + AMP + Feruloyl-CoA in the cytosol. Ferulate:CoA ligase (AMP-forming) (EC 6.2.1.34), no gene assigned.
Subsystem: umbelliferone biosynthesis

- ATP + CoA + Ferulate => PPi + H+ + AMP + Feruloyl-CoA in the cytosol. Ferulate:CoA ligase (AMP-forming) (EC 6.2.1.34), no gene assigned.
Subsystem: 4-coumarate degradation (anaerobic)

- ATP + CoA + Ferulate => PPi + H+ + AMP + Feruloyl-CoA in the cytosol. Ferulate:CoA ligase (AMP-forming) (EC 6.2.1.34), no gene assigned.
Subsystem: naringenin biosynthesis (engineered)

- ATP + CoA + Ferulate => PPi + H+ + AMP + Feruloyl-CoA in the cytosol. Ferulate:CoA ligase (AMP-forming) (EC 6.2.1.34), no gene assigned.
Subsystem: hydroxycinnamate sugar acid ester biosynthesis

- ATP + CoA + Ferulate => PPi + H+ + AMP + Feruloyl-CoA in the cytosol. Ferulate:CoA ligase (AMP-forming) (EC 6.2.1.34), no gene assigned.
Subsystem: Amaryllidacea alkaloids biosynthesis

- ATP + CoA + Ferulate => PPi + H+ + AMP + Feruloyl-CoA in the cytosol. Ferulate:CoA ligase (AMP-forming) (EC 6.2.1.34), no gene assigned.
Subsystem: flavonoid di-C-glucosylation

- ATP + CoA + Ferulate => PPi + H+ + AMP + Feruloyl-CoA in the cytosol. Ferulate:CoA ligase (AMP-forming) (EC 6.2.1.34), no gene assigned.
Subsystem: 4-coumarate degradation (aerobic)

- ATP + CoA + Ferulate => PPi + H+ + AMP + Feruloyl-CoA in the cytosol. Ferulate:CoA ligase (AMP-forming) (EC 6.2.1.34), no gene assigned.
Subsystem: trans-caffeate degradation (aerobic)

- 2-Oxoglutarate + 5-Aminopentanoate <=> L-Glutamate + 5-Oxopentanoate in the cytosol. 5-Aminopentanoate:2-oxoglutarate aminotransferase (EC 2.6.1.48), encoded by KDHFCO_09125.
Subsystem: L-lysine degradation IV

- 2-Oxoglutarate + 5-Aminopentanoate <=> L-Glutamate + 5-Oxopentanoate in the cytosol. 5-Aminopentanoate:2-oxoglutarate aminotransferase (EC 2.6.1.48), encoded by KDHFCO_09125.
Subsystem: L-lysine degradation III

- Glucose-1-phosphate + TTP <=> PPi + dTDPglucose in the cytosol. dTTP:alpha-D-glucose-1-phosphate thymidylyltransferase (EC 2.7.7.24), encoded by KDHFCO_01090.
- dTDPglucose => H2O + dTDP-4-oxo-6-deoxy-D-glucose in the cytosol. dTDPglucose 4,6-hydro-lyase (EC 4.2.1.46), encoded by KDHFCO_01105.
Subsystem: dTDP-D-forosamine biosynthesis

- Glucose-1-phosphate + TTP <=> PPi + dTDPglucose in the cytosol. dTTP:alpha-D-glucose-1-phosphate thymidylyltransferase (EC 2.7.7.24), encoded by KDHFCO_01090.
- dTDPglucose => H2O + dTDP-4-oxo-6-deoxy-D-glucose in the cytosol. dTDPglucose 4,6-hydro-lyase (EC 4.2.1.46), encoded by KDHFCO_01105.
Subsystem: dTDP-D-desosamine biosynthesis

- Glucose-1-phosphate + TTP <=> PPi + dTDPglucose in the cytosol. dTTP:alpha-D-glucose-1-phosphate thymidylyltransferase (EC 2.7.7.24), encoded by KDHFCO_01090.
- dTDPglucose => H2O + dTDP-4-oxo-6-deoxy-D-glucose in the cytosol. dTDPglucose 4,6-hydro-lyase (EC 4.2.1.46), encoded by KDHFCO_01105.
Subsystem: dTDP-3-acetamido-alpha-D-fucose biosynthesis

- Glucose-1-phosphate + TTP <=> PPi + dTDPglucose in the cytosol. dTTP:alpha-D-glucose-1-phosphate thymidylyltransferase (EC 2.7.7.24), encoded by KDHFCO_01090.
- dTDPglucose => H2O + dTDP-4-oxo-6-deoxy-D-glucose in the cytosol. dTDPglucose 4,6-hydro-lyase (EC 4.2.1.46), encoded by KDHFCO_01105.
Subsystem: dTDP-D-olivose, dTDP-D-oliose and dTDP-D-mycarose biosynthesis

- Glucose-1-phosphate + TTP <=> PPi + dTDPglucose in the cytosol. dTTP:alpha-D-glucose-1-phosphate thymidylyltransferase (EC 2.7.7.24), encoded by KDHFCO_01090.
- dTDPglucose => H2O + dTDP-4-oxo-6-deoxy-D-glucose in the cytosol. dTDPglucose 4,6-hydro-lyase (EC 4.2.1.46), encoded by KDHFCO_01105.
Subsystem: dTDP-L-olivose biosynthesis

- Glucose-1-phosphate + TTP <=> PPi + dTDPglucose in the cytosol. dTTP:alpha-D-glucose-1-phosphate thymidylyltransferase (EC 2.7.7.24), encoded by KDHFCO_01090.
- dTDPglucose => H2O + dTDP-4-oxo-6-deoxy-D-glucose in the cytosol. dTDPglucose 4,6-hydro-lyase (EC 4.2.1.46), encoded by KDHFCO_01105.
Subsystem: dTDP-L-mycarose biosynthesis

- Glucose-1-phosphate + TTP <=> PPi + dTDPglucose in the cytosol. dTTP:alpha-D-glucose-1-phosphate thymidylyltransferase (EC 2.7.7.24), encoded by KDHFCO_01090.
- dTDPglucose => H2O + dTDP-4-oxo-6-deoxy-D-glucose in the cytosol. dTDPglucose 4,6-hydro-lyase (EC 4.2.1.46), encoded by KDHFCO_01105.
Subsystem: dTDP-L-megosamine biosynthesis

- Glucose-1-phosphate + TTP <=> PPi + dTDPglucose in the cytosol. dTTP:alpha-D-glucose-1-phosphate thymidylyltransferase (EC 2.7.7.24), encoded by KDHFCO_01090.
- dTDPglucose => H2O + dTDP-4-oxo-6-deoxy-D-glucose in the cytosol. dTDPglucose 4,6-hydro-lyase (EC 4.2.1.46), encoded by KDHFCO_01105.
Subsystem: dTDP-D-beta-fucofuranose biosynthesis

- Glucose-1-phosphate + TTP <=> PPi + dTDPglucose in the cytosol. dTTP:alpha-D-glucose-1-phosphate thymidylyltransferase (EC 2.7.7.24), encoded by KDHFCO_01090.
- dTDPglucose => H2O + dTDP-4-oxo-6-deoxy-D-glucose in the cytosol. dTDPglucose 4,6-hydro-lyase (EC 4.2.1.46), encoded by KDHFCO_01105.
Subsystem: dTDP-N-acetylthomosamine biosynthesis

- Glucose-1-phosphate + TTP <=> PPi + dTDPglucose in the cytosol. dTTP:alpha-D-glucose-1-phosphate thymidylyltransferase (EC 2.7.7.24), encoded by KDHFCO_01090.
- dTDPglucose => H2O + dTDP-4-oxo-6-deoxy-D-glucose in the cytosol. dTDPglucose 4,6-hydro-lyase (EC 4.2.1.46), encoded by KDHFCO_01105.
Subsystem: dTDP-N-acetylviosamine biosynthesis

- Glucose-1-phosphate + TTP <=> PPi + dTDPglucose in the cytosol. dTTP:alpha-D-glucose-1-phosphate thymidylyltransferase (EC 2.7.7.24), encoded by KDHFCO_01090.
- dTDPglucose => H2O + dTDP-4-oxo-6-deoxy-D-glucose in the cytosol. dTDPglucose 4,6-hydro-lyase (EC 4.2.1.46), encoded by KDHFCO_01105.
Subsystem: dTDP-3-acetamido-3,6-dideoxy-alpha-D-glucose biosynthesis

- Glucose-1-phosphate + TTP <=> PPi + dTDPglucose in the cytosol. dTTP:alpha-D-glucose-1-phosphate thymidylyltransferase (EC 2.7.7.24), encoded by KDHFCO_01090.
- dTDPglucose => H2O + dTDP-4-oxo-6-deoxy-D-glucose in the cytosol. dTDPglucose 4,6-hydro-lyase (EC 4.2.1.46), encoded by KDHFCO_01105.
Subsystem: dTDP-6-deoxy-alpha-D-allose biosynthesis

- Glucose-1-phosphate + TTP <=> PPi + dTDPglucose in the cytosol. dTTP:alpha-D-glucose-1-phosphate thymidylyltransferase (EC 2.7.7.24), encoded by KDHFCO_01090.
- dTDPglucose => H2O + dTDP-4-oxo-6-deoxy-D-glucose in the cytosol. dTDPglucose 4,6-hydro-lyase (EC 4.2.1.46), encoded by KDHFCO_01105.
Subsystem: dTDP-alpha-D-mycaminose biosynthesis

- Glucose-1-phosphate + TTP <=> PPi + dTDPglucose in the cytosol. dTTP:alpha-D-glucose-1-phosphate thymidylyltransferase (EC 2.7.7.24), encoded by KDHFCO_01090.
- dTDPglucose => H2O + dTDP-4-oxo-6-deoxy-D-glucose in the cytosol. dTDPglucose 4,6-hydro-lyase (EC 4.2.1.46), encoded by KDHFCO_01105.
Subsystem: dTDP-beta-L-4-epi-vancosamine biosynthesis

- Glucose-1-phosphate + TTP <=> PPi + dTDPglucose in the cytosol. dTTP:alpha-D-glucose-1-phosphate thymidylyltransferase (EC 2.7.7.24), encoded by KDHFCO_01090.
- dTDPglucose => H2O + dTDP-4-oxo-6-deoxy-D-glucose in the cytosol. dTDPglucose 4,6-hydro-lyase (EC 4.2.1.46), encoded by KDHFCO_01105.
Subsystem: dTDP-beta-L-digitoxose biosynthesis

- Glucose-1-phosphate + TTP <=> PPi + dTDPglucose in the cytosol. dTTP:alpha-D-glucose-1-phosphate thymidylyltransferase (EC 2.7.7.24), encoded by KDHFCO_01090.
- dTDPglucose => H2O + dTDP-4-oxo-6-deoxy-D-glucose in the cytosol. dTDPglucose 4,6-hydro-lyase (EC 4.2.1.46), encoded by KDHFCO_01105.
Subsystem: dTDP-D-ravidosamine and dTDP-4-acetyl-D-ravidosamine biosynthesis

- Indoleglycerol phosphate <=> indol + Glyceraldehyde3-phosphate in the cytosol. (1S,2R)-1-C-(indol-3-yl)glycerol 3-phosphate D-glyceraldehyde-3-phosphate-lyase (EC 4.2.1.20), encoded by KDHFCO_05460 and KDHFCO_05465.
Subsystem: DIBOA-glucoside biosynthesis

- NAD + (S,S)-2,3-Butanediol <=> H+ + NADH + ACTN in the cytosol. (S,S)-Butane-2,3-diol:NAD+ oxidoreductase (EC 1.1.1.76), encoded by KDHFCO_01795 or KDHFCO_08510.
Subsystem: (S,S)-butanediol degradation

- NAD + (S,S)-2,3-Butanediol <=> H+ + NADH + ACTN in the cytosol. (S,S)-Butane-2,3-diol:NAD+ oxidoreductase (EC 1.1.1.76), encoded by KDHFCO_01795 or KDHFCO_08510.
Subsystem: (S,S)-butanediol biosynthesis

- H+ + NADH + Propanal <=> NAD + Optal in the cytosol. Propane-1,3-diol:NAD+ 1-oxidoreductase (EC 1.1.1.1), encoded by KDHFCO_12640.
- NAD + 1,3-Propanediol <=> H+ + NADH + 3-Hydroxypropanal in the cytosol. propane-1,3-diol:NAD+ 1-oxidoreductase (EC 1.1.1.202), encoded by KDHFCO_12640.
Subsystem: glycerol degradation III

- NAD + Bilirubin <=> H+ + NADH + Biliverdin in the cytosol. Bilirubin:NAD+ oxidoreductase (EC 1.3.1.24), encoded by KDHFCO_07575.
- NADP + Bilirubin <=> H+ + NADPH + Biliverdin in the cytosol. Bilirubin:NADP+ oxidoreductase (EC 1.3.1.24), encoded by KDHFCO_07575.
Subsystem: heme degradation I

- D-Xylonate => H2O + 2-Dehydro-3-deoxy-D-xylonate in the cytosol. D-Xylonate hydro-lyase (EC 4.2.1.82), encoded by KDHFCO_06695.
Subsystem: D-xylose degradation IV

- D-Xylonate => H2O + 2-Dehydro-3-deoxy-D-xylonate in the cytosol. D-Xylonate hydro-lyase (EC 4.2.1.82), encoded by KDHFCO_06695.
Subsystem: D-xylose degradation VI

- NADP + Pantoate <=> H+ + NADPH + 2-Dehydropantoate in the cytosol. (R)-Pantoate:NADP+ 2-oxidoreductase (EC 1.1.1.169), encoded by KDHFCO_05915.
Subsystem: phosphopantothenate biosynthesis III (archaebacteria)

- L-Arabinonate => H2O + 2-Dehydro-3-deoxy-L-pentonate in the cytosol. L-Arabinonate hydro-lyase (EC 4.2.1.25), encoded by KDHFCO_06695.
Subsystem: L-arabinose degradation IV

- L-Arabinonate => H2O + 2-Dehydro-3-deoxy-L-pentonate in the cytosol. L-Arabinonate hydro-lyase (EC 4.2.1.25), encoded by KDHFCO_06695.
Subsystem: L-arabinose degradation V

- NADP + (+)-Neomenthol <=> H+ + NADPH + l-Menthone in the cytosol. (+)-neomenthol:NADP+ oxidoreductase (EC 1.1.1.208), encoded by KDHFCO_00820.
Subsystem: menthol biosynthesis

- H+ + NADPH + Hg2+ => NADP + Hg in the cytosol. Hg:NADP+ oxidoreductase (EC 1.16.1.1), encoded by KDHFCO_00385 or KDHFCO_08830 or KDHFCO_12095.
Subsystem: phenylmercury acetate degradation

- H+ + FAD + Sorbitol => L-Sorbose + FADH2 in the cytosol. D-Sorbitol:(acceptor) 1-oxidoreductase (EC 1.1.99.21), encoded by KDHFCO_01795 or KDHFCO_08510.
Subsystem: L-ascorbate biosynthesis III

- H+ + FAD + Sorbitol => L-Sorbose + FADH2 in the cytosol. D-Sorbitol:(acceptor) 1-oxidoreductase (EC 1.1.99.21), encoded by KDHFCO_01795 or KDHFCO_08510.
Subsystem: 2-keto-L-gulonate biosynthesis

- NAD + Dulcose <=> H+ + NADH + D-Tagatose in the cytosol. Galactitol:NAD+ 2-oxidoreductase (EC 1.1.1.16), encoded by KDHFCO_01795 or KDHFCO_08510.
Subsystem: D-altritol and galactitol degradation

- NAD + BDOH <=> H+ + NADH + ACTN in the cytosol. (R,R)-Butane-2,3-diol:NAD+ oxidoreductase (EC 1.1.1.4, 1.1.1.74), encoded by KDHFCO_08515.
Subsystem: (R,R)-butanediol degradation

- NAD + BDOH <=> H+ + NADH + ACTN in the cytosol. (R,R)-Butane-2,3-diol:NAD+ oxidoreductase (EC 1.1.1.4, 1.1.1.74), encoded by KDHFCO_08515.
Subsystem: (R,R)-butanediol biosynthesis

- ATP + CoA + 2-Furoate => PPi + AMP + 2-Furoyl-CoA in the cytosol. 2-Furoate:CoA ligase (AMP-forming) (EC 6.2.1.31), encoded by KDHFCO_09475.
Subsystem: 5-hydroxymethylfurfural degradation

- ATP + CoA + 2-Furoate => PPi + AMP + 2-Furoyl-CoA in the cytosol. 2-Furoate:CoA ligase (AMP-forming) (EC 6.2.1.31), encoded by KDHFCO_09475.
Subsystem: furfural degradation

- H+ + (R)-4'-Phosphopantothenoyl-L-cysteine => CO2 + Phosphopantetheine in the cytosol. N-[(R)-4'-Phosphopantothenoyl]-L-cysteine carboxy-lyase (EC 4.1.1.36), encoded by KDHFCO_02895.
- ATP + Phosphopantetheine <=> PPi + Dephospho-CoA in the cytosol. ATP:pantetheine-4'-phosphate adenylyltransferase (EC 2.7.7.3), encoded by KDHFCO_12700.
Subsystem: coenzyme A biosynthesis III (archaea)

- 5-Dehydroquinate => H2O + 3-Dehydroshikimate in the cytosol. 3-Dehydroquinate hydro-lyase (EC 4.2.1.10), encoded by KDHFCO_04120.
Subsystem: gallate biosynthesis

- 5-Dehydroquinate => H2O + 3-Dehydroshikimate in the cytosol. 3-Dehydroquinate hydro-lyase (EC 4.2.1.10), encoded by KDHFCO_04120.
Subsystem: quinate degradation I

- O-Acetyl-L-serine + Pyrazole => H+ + Acetate + beta-Pyrazol-1-ylalanine in the cytosol. O3-acetyl-L-serine:pyrazole 1-(2-amino-2-carboxyethyl)transferase (EC 2.5.1.51), encoded by KDHFCO_02640 or KDHFCO_09210.
Subsystem: beta-pyrazole-1-ylalanine biosynthesis

- Pyruvate + L-Arginine <=> L-Alanine + 2-Oxo-5-guanidinopentanoate in the cytosol. L-arginine:pyruvate aminotransferase (EC 2.6.1.84), encoded by KDHFCO_00365 or KDHFCO_10455.
- H+ + 2-Oxo-5-guanidinopentanoate => CO2 + 4-Guanidinobutanal in the cytosol. 2-oxo-5-Guanidinopentanoate carboxy-lyase (EC 4.1.1.75), encoded by KDHFCO_06690 or KDHFCO_06850 or KDHFCO_12040.
Subsystem: L-arginine degradation IX (arginine:pyruvate transaminase pathway)

- H+ + 2-Oxo-5-guanidinopentanoate => CO2 + 4-Guanidinobutanal in the cytosol. 2-oxo-5-Guanidinopentanoate carboxy-lyase (EC 4.1.1.75), encoded by KDHFCO_06690 or KDHFCO_06850 or KDHFCO_12040.
Subsystem: L-arginine degradation VIII (arginine oxidase pathway)

- H+ + 2-Oxo-5-guanidinopentanoate => CO2 + 4-Guanidinobutanal in the cytosol. 2-oxo-5-Guanidinopentanoate carboxy-lyase (EC 4.1.1.75), encoded by KDHFCO_06690 or KDHFCO_06850 or KDHFCO_12040.
Subsystem: L-arginine degradation XII

- 4 H+ + UroporphyrinogenIII => 4 CO2 + CoproporphyrinogenIII in the cytosol. Uroporphyrinogen-III carboxy-lyase (EC 4.1.1.37), no gene assigned.
- 4 H+ + UroporphyrinogenI => 4 CO2 + CoproporphyrinogenI in the cytosol. Uroporphyrinogen I carboxy-lyase (EC 4.1.1.37), no gene assigned.
Subsystem: 3,8-divinyl-chlorophyllide a biosynthesis II (anaerobic)

- 4 H+ + UroporphyrinogenIII => 4 CO2 + CoproporphyrinogenIII in the cytosol. Uroporphyrinogen-III carboxy-lyase (EC 4.1.1.37), no gene assigned.
- 4 H+ + UroporphyrinogenI => 4 CO2 + CoproporphyrinogenI in the cytosol. Uroporphyrinogen I carboxy-lyase (EC 4.1.1.37), no gene assigned.
Subsystem: 3,8-divinyl-chlorophyllide a biosynthesis III (aerobic, light independent)

- 4 H+ + UroporphyrinogenIII => 4 CO2 + CoproporphyrinogenIII in the cytosol. Uroporphyrinogen-III carboxy-lyase (EC 4.1.1.37), no gene assigned.
- 4 H+ + UroporphyrinogenI => 4 CO2 + CoproporphyrinogenI in the cytosol. Uroporphyrinogen I carboxy-lyase (EC 4.1.1.37), no gene assigned.
Subsystem: heme b biosynthesis V (aerobic)

- 4 H+ + UroporphyrinogenIII => 4 CO2 + CoproporphyrinogenIII in the cytosol. Uroporphyrinogen-III carboxy-lyase (EC 4.1.1.37), no gene assigned.
- 4 H+ + UroporphyrinogenI => 4 CO2 + CoproporphyrinogenI in the cytosol. Uroporphyrinogen I carboxy-lyase (EC 4.1.1.37), no gene assigned.
Subsystem: heme b biosynthesis II (oxygen-independent)

- 4 H+ + UroporphyrinogenIII => 4 CO2 + CoproporphyrinogenIII in the cytosol. Uroporphyrinogen-III carboxy-lyase (EC 4.1.1.37), no gene assigned.
- 4 H+ + UroporphyrinogenI => 4 CO2 + CoproporphyrinogenI in the cytosol. Uroporphyrinogen I carboxy-lyase (EC 4.1.1.37), no gene assigned.
Subsystem: 3,8-divinyl-chlorophyllide a biosynthesis I (aerobic, light-dependent)

- 4 H+ + UroporphyrinogenIII => 4 CO2 + CoproporphyrinogenIII in the cytosol. Uroporphyrinogen-III carboxy-lyase (EC 4.1.1.37), no gene assigned.
- 4 H+ + UroporphyrinogenI => 4 CO2 + CoproporphyrinogenI in the cytosol. Uroporphyrinogen I carboxy-lyase (EC 4.1.1.37), no gene assigned.
Subsystem: heme b biosynthesis I (aerobic)

- 4-Methyl-5--2-phosphoethyl-thiazole + 4-Amino-2-methyl-5-diphosphomethylpyrimidine => PPi + Thiamine phosphate in the cytosol. 2-methyl-4-amino-5-hydroxymethylpyrimidine-diphosphate:4-methyl-5-(2-phosphoethyl)-thiazole 2-methyl-4-aminopyridine-5-methenyltransferase (EC 2.5.1.3), encoded by KDHFCO_06350.
- H+ + 4-Amino-2-methyl-5-diphosphomethylpyrimidine + 2-(2-Carboxy-4-methylthiazol-5-yl)ethyl phosphate => PPi + CO2 + Thiamine phosphate in the cytosol. thiamine-phosphate diphosphorylase (EC 2.5.1.3), encoded by KDHFCO_06350.
Subsystem: thiamine diphosphate biosynthesis II (Bacillus)

- 4-Methyl-5--2-phosphoethyl-thiazole + 4-Amino-2-methyl-5-diphosphomethylpyrimidine => PPi + Thiamine phosphate in the cytosol. 2-methyl-4-amino-5-hydroxymethylpyrimidine-diphosphate:4-methyl-5-(2-phosphoethyl)-thiazole 2-methyl-4-aminopyridine-5-methenyltransferase (EC 2.5.1.3), encoded by KDHFCO_06350.
- H+ + 4-Amino-2-methyl-5-diphosphomethylpyrimidine + 2-(2-Carboxy-4-methylthiazol-5-yl)ethyl phosphate => PPi + CO2 + Thiamine phosphate in the cytosol. thiamine-phosphate diphosphorylase (EC 2.5.1.3), encoded by KDHFCO_06350.
Subsystem: thiamine diphosphate biosynthesis I (E. coli)

- S-Adenosyl-L-methionine + 8-Amino-7-oxononanoate <=> 7-8-Diaminononanoate + S-Adenosyl-4-methylthio-2-oxobutanoate in the cytosol. S-Adenosyl-L-methionine:8-amino-7-oxononanoate aminotransferase (EC 2.6.1.62), encoded by KDHFCO_09125.
Subsystem: biotin biosynthesis from 8-amino-7-oxononanoate I

- H2O + NAD + Protocatechuatealdehyde <=> 2 H+ + NADH + Homoprotocatechuate in the cytosol. 3,4-Dihydroxyphenylacetaldehyde:NAD+ oxidoreductase (EC 1.2.1.3, 1.1.1.70), encoded by KDHFCO_12640.
Subsystem: 4-nitrotoluene degradation I

- H2O + NAD + Protocatechuatealdehyde <=> 2 H+ + NADH + Homoprotocatechuate in the cytosol. 3,4-Dihydroxyphenylacetaldehyde:NAD+ oxidoreductase (EC 1.2.1.3, 1.1.1.70), encoded by KDHFCO_12640.
Subsystem: (-)-dehydrodiconiferyl alcohol degradation

- 4-Carboxymuconolactone <=> H+ + 3-Carboxy-cis,cis-muconate in the cytosol. 2-Carboxy-2,5-dihydro-5-oxofuran-2-acetate lyase (decyclizing) (EC 5.5.1.2), encoded by KDHFCO_04125.
Subsystem: protocatechuate degradation II (ortho-cleavage pathway)

- H2O + Phytate => Phosphate + H+ + Inositol 1,2,3,5,6-pentakisphosphate in the cytosol. myo-inositol-hexakisphosphate 4-phosphohydrolase (EC 3.1.3.62, 3.1.3.26), encoded by KDHFCO_01915 or KDHFCO_01920 or KDHFCO_01925 or KDHFCO_02635.
- H2O + Phytate => Phosphate + 6 H+ + (1R,2R,3S,4R,5S,6S)-6-hydroxycyclohexane-1,2,3,4,5-pentayl pentakis(phosphate) in the cytosol. myo-inositol-hexakisphosphate 4-phosphohydrolase (EC 3.1.3.62, 3.1.3.26), encoded by KDHFCO_01915 or KDHFCO_01920 or KDHFCO_01925 or KDHFCO_02635.
Subsystem: phytate degradation I

- H2O + 1,8-Diazacyclotetradecane-2,9-dione <=> N-(6-Aminohexanoyl)-6-aminohexanoate in the cytosol. 1,8-Diazacyclotetradecane-2,9-dione lactamhydrolase (EC 3.5.2.12), encoded by KDHFCO_00945.
Subsystem: nylon-6 oligomer degradation

- ATP + Toxopyrimidine => H+ + ADP + 4-Amino-5-phosphomethyl-2-methylpyrimidine in the cytosol. ATP:4-amino-5-hydroxymethyl-2-methylpyrimidine 5-phosphotransferase (EC 2.7.1.49), encoded by KDHFCO_06345.
- H+ + ATP + 4-Amino-5-phosphomethyl-2-methylpyrimidine <=> ADP + 4-Amino-2-methyl-5-diphosphomethylpyrimidine in the cytosol. ATP:4-amino-2-methyl-5-phosphomethylpyrimidine phosphotransferase (EC 2.7.4.7), encoded by KDHFCO_06345.
Subsystem: hydroxymethylpyrimidine salvage

- ATP + 6-hydroxymethyl dihydropterin => H+ + AMP + 2-Amino-4-hydroxy-6-hydroxymethyl-7-8-dihydropteridinediphosphate in the cytosol. ATP:2-amino-4-hydroxy-6-hydroxymethyl-7,8-dihydropteridine 6'-pyrophosphotransferase (EC 2.7.6.3), encoded by KDHFCO_07010.
- ATP + 2-amino-6-[1-hydroxyethyl]-7-methyl-7,8-dihydropterin => 2 H+ + AMP + [1-(2-amino-7-methyl-4-oxo-7,8-dihydro-3H-pteridin-6-yl)]ethyl diphosphate in the cytosol. 2-amino-4-hydroxy-6-hydroxymethyldihydropteridine diphosphokinase (EC 2.7.6.3), encoded by KDHFCO_07010.
Subsystem: 6-hydroxymethyl-dihydropterin diphosphate biosynthesis II (Methanocaldococcus)

- ATP + 6-hydroxymethyl dihydropterin => H+ + AMP + 2-Amino-4-hydroxy-6-hydroxymethyl-7-8-dihydropteridinediphosphate in the cytosol. ATP:2-amino-4-hydroxy-6-hydroxymethyl-7,8-dihydropteridine 6'-pyrophosphotransferase (EC 2.7.6.3), encoded by KDHFCO_07010.
- ATP + 2-amino-6-[1-hydroxyethyl]-7-methyl-7,8-dihydropterin => 2 H+ + AMP + [1-(2-amino-7-methyl-4-oxo-7,8-dihydro-3H-pteridin-6-yl)]ethyl diphosphate in the cytosol. 2-amino-4-hydroxy-6-hydroxymethyldihydropteridine diphosphokinase (EC 2.7.6.3), encoded by KDHFCO_07010.
Subsystem: 6-hydroxymethyl-dihydropterin diphosphate biosynthesis V (Pyrococcus)

- NAD + Morphine <=> H+ + NADH + Morphinone in the cytosol. morphine:NAD+ 6-oxidoreductase (EC 1.1.1.218), encoded by KDHFCO_01455 or KDHFCO_01865 or KDHFCO_06540 or KDHFCO_10675.
- NADP + Morphine <=> H+ + NADPH + Morphinone in the cytosol. morphine:NAD(P)+ 6-oxidoreductase (EC 1.1.1.218), encoded by KDHFCO_01455 or KDHFCO_01865 or KDHFCO_06540 or KDHFCO_10675.
Subsystem: morphine biosynthesis

- D-Citramalate <=> H2O + Citraconate in the cytosol. (R)-2-Methylmalate hydro-lyase (EC 4.2.1.35), encoded by KDHFCO_06705 and KDHFCO_06715.
Subsystem: 2,5-xylenol and 3,5-xylenol degradation

- NAD + L-Rhamnofuranose <=> H+ + NADH + L-Rhamno-1,4-lactone in the cytosol. L-Rhamnofuranose:NAD+ 1-oxidoreductase (EC 1.1.1.173), encoded by KDHFCO_09250.
- NAD + L-Fucose <=> H+ + NADH + L-Fucono-1,5-lactone in the cytosol. L-fucose:NAD+ 1-oxidoreductase (EC 1.1.1.173), encoded by KDHFCO_09250.
Subsystem: L-rhamnose degradation II

- NAD + L-Rhamnofuranose <=> H+ + NADH + L-Rhamno-1,4-lactone in the cytosol. L-Rhamnofuranose:NAD+ 1-oxidoreductase (EC 1.1.1.173), encoded by KDHFCO_09250.
- NAD + L-Fucose <=> H+ + NADH + L-Fucono-1,5-lactone in the cytosol. L-fucose:NAD+ 1-oxidoreductase (EC 1.1.1.173), encoded by KDHFCO_09250.
Subsystem: L-rhamnose degradation III

- O-Acetyl-L-serine + 3,4-Dihydroxypyridine <=> 2 H+ + Acetate + 3-(3,4-Dihydroxypyridin-1-yl)-L-alanine in the cytosol. O3-Acetyl-L-serine acetate-lyase (adding 3,4-dihydroxypyridin-1-yl) (EC 2.5.1.52), encoded by KDHFCO_02640 or KDHFCO_09210.
Subsystem: mimosine biosynthesis

- 2-Oxoglutarate + N2-Succinyl-L-ornithine <=> L-Glutamate + N-Succinyl-L-glutamate 5-semialdehyde in the cytosol. N2-succinyl-L-ornithine:2-oxoglutarate 5-aminotransferase (EC 2.6.1.81), encoded by KDHFCO_09125.
Subsystem: L-arginine degradation II (AST pathway)

- S-Adenosyl-L-methionine + Zymosterol => H+ + S-Adenosyl-homocysteine + Fecosterol in the cytosol. S-Adenosyl-L-methionine:zymosterol C-methyltransferase (EC 2.1.1.41), encoded by KDHFCO_11185.
- S-Adenosyl-L-methionine + Cycloartenol => H+ + S-Adenosyl-homocysteine + 24-Methylenecycloartanol in the cytosol. rxn07312 (EC 2.1.1.41), encoded by KDHFCO_11185.
Subsystem: phytosterol biosynthesis (plants)

- S-Adenosyl-L-methionine + Zymosterol => H+ + S-Adenosyl-homocysteine + Fecosterol in the cytosol. S-Adenosyl-L-methionine:zymosterol C-methyltransferase (EC 2.1.1.41), encoded by KDHFCO_11185.
- S-Adenosyl-L-methionine + Cycloartenol => H+ + S-Adenosyl-homocysteine + 24-Methylenecycloartanol in the cytosol. rxn07312 (EC 2.1.1.41), encoded by KDHFCO_11185.
Subsystem: 24-epi-campesterol, fucosterol, and clionasterol biosynthesis (diatoms)

- S-Adenosyl-L-methionine + Zymosterol => H+ + S-Adenosyl-homocysteine + Fecosterol in the cytosol. S-Adenosyl-L-methionine:zymosterol C-methyltransferase (EC 2.1.1.41), encoded by KDHFCO_11185.
- S-Adenosyl-L-methionine + Cycloartenol => H+ + S-Adenosyl-homocysteine + 24-Methylenecycloartanol in the cytosol. rxn07312 (EC 2.1.1.41), encoded by KDHFCO_11185.
Subsystem: ergosterol biosynthesis I

- H+ + ATP + 4-Amino-5-phosphomethyl-2-methylpyrimidine <=> ADP + 4-Amino-2-methyl-5-diphosphomethylpyrimidine in the cytosol. ATP:4-amino-2-methyl-5-phosphomethylpyrimidine phosphotransferase (EC 2.7.4.7), encoded by KDHFCO_06345.
Subsystem: 4-amino-2-methyl-5-diphosphomethylpyrimidine biosynthesis

- H2O + LTD4 <=> Glycine + LTE4 in the cytosol. rxn03427 (EC 3.4.13.19), encoded by KDHFCO_01375 or KDHFCO_04935.
Subsystem: leukotriene biosynthesis

- H2O + LTD4 <=> Glycine + LTE4 in the cytosol. rxn03427 (EC 3.4.13.19), encoded by KDHFCO_01375 or KDHFCO_04935.
Subsystem: gliotoxin biosynthesis

- H2O + LTD4 <=> Glycine + LTE4 in the cytosol. rxn03427 (EC 3.4.13.19), encoded by KDHFCO_01375 or KDHFCO_04935.
Subsystem: peptido-conjugates in tissue regeneration biosynthesis

- H2O + LTD4 <=> Glycine + LTE4 in the cytosol. rxn03427 (EC 3.4.13.19), encoded by KDHFCO_01375 or KDHFCO_04935.
Subsystem: arachidonate metabolites biosynthesis

- 4 H2O + 4 ATP + 4 L-Glutamine + Adenosyl cobyrinate diamide => 4 Phosphate + 4 H+ + 4 ADP + 4 L-Glutamate + Adenosylcobyric acid in the cytosol. adenosylcobyric acid synthase (glutamine-hydrolysing) (EC 6.3.5.10), encoded by KDHFCO_07640.
Subsystem: adenosylcobinamide-GDP biosynthesis from cobyrinate a,c-diamide

- NAD + 4-Sulfobenzyl alcohol <=> H+ + NADH + 4-Sulfobenzaldehyde in the cytosol. 4-(hydroxymethyl)benzenesulfonate:NAD+ oxidoreductase (EC 1.1.1.257), encoded by KDHFCO_01795 or KDHFCO_08510.
- H2O + NAD + 4-Sulfobenzaldehyde <=> 2 H+ + NADH + 4-Sulfobenzoate in the cytosol. 4-formylbenzenesulfonate:NAD+ oxidoreductase (EC 1.2.1.62), encoded by KDHFCO_01795 or KDHFCO_08510.
Subsystem: 4-toluenesulfonate degradation I

- NAD + 6-Hydroxyhexanoate <=> H+ + NADH + 6-Oxohexanoate in the cytosol. 6-Hydroxyhexanoate:NAD oxidoreductase (EC 1.1.1.258), encoded by KDHFCO_10325.
Subsystem: cyclohexanol degradation

- NAD + Formaldehyde + Mycothiol <=> H+ + NADH + S-Formylmycothiol in the cytosol. formaldehyde:NAD+ oxidoreductase (mycothiol-formylating) (EC 1.1.1.306, 1.2.1.66), no gene assigned.
- NAD + (1S,2R,3R,4S,5S,6R)-2,3,4,5,6-pentahydroxycyclohexyl 2-{[N-acetyl-S-(hydroxymethyl)-L-cysteinyl]amino}-2-deoxy-alpha-D-glucopyranoside <=> H+ + NADH + S-Formylmycothiol in the cytosol. S-(hydroxymethyl)mycothiol:NAD+ oxidoreductase (EC 1.1.1.306, 1.2.1.66), no gene assigned.
Subsystem: formaldehyde oxidation III (mycothiol-dependent)